UDP-N-acetyl-D-galactosamine biosynthesis II in Flavonifractor plautii
Subsystem of YL31 (AGStecher/OMM12-Resource), a genome-scale metabolic model of Flavonifractor plautii. It holds 13 reactions and 7 genes.

1. ATP:D-glucose 6-phosphotransferase (rxn00216_c0), EC 2.7.1.1, 2.7.1.2
   D-Glucose + ATP → H+ + ADP + D-glucose-6-phosphate  (cytosol)
   KEGG R00299; MetaNetX MNXR100612

2. D-glucose-6-phosphate aldose-ketose-isomerase (rxn00558_c0), EC 5.3.1.9
   D-glucose-6-phosphate ⇌ D-fructose-6-phosphate  (cytosol)
   Genes: QQR07246_1 or QQR07432_1
   KEGG R00771; MetaNetX MNXR106678

3. beta-D-Glucose 6-phosphate ketol-isomerase (rxn02380_c0), EC 5.3.1.9
   beta-D-Glucose 6-phosphate ⇌ D-fructose-6-phosphate  (cytosol)
   Genes: QQR07246_1 or QQR07432_1

4. alpha-D-Glucose 6-phosphate ketol-isomerase (rxn01977_c0), EC 5.3.1.9
   D-glucose-6-phosphate ⇌ beta-D-Glucose 6-phosphate  (cytosol)
   Genes: QQR07246_1 or QQR07432_1

5. D-glucosamine-6-phosphate aminohydrolase (ketol isomerizing) (rxn00552_c0), EC 3.5.99.6, 5.3.1.10
   H2O + D-Glucosamine phosphate → NH3 + D-fructose-6-phosphate  (cytosol)
   Genes: QQR06202_1
   KEGG R00765; MetaNetX MNXR99905

6. ATP:beta-D-glucose 6-phosphotransferase (rxn01169_c0), EC 2.7.1.1, 2.7.1.2
   ATP + beta-D-Glucose → H+ + ADP + beta-D-Glucose 6-phosphate  (cytosol)
   KEGG R01600; MetaNetX MNXR107081

7. Acetyl-CoA:D-glucosamine-6-phosphate N-acetyltransferase (rxn01483_c0), EC 2.3.1.4
   Acetyl-CoA + D-Glucosamine phosphate → H+ + CoA + N-Acetyl-D-glucosamine 6-phosphate  (cytosol)
   Genes: QQR05544_1
   KEGG R02058; MetaNetX MNXR95248

8. N-Acetyl-D-glucosamine 1-phosphate 1,6-phosphomutase (rxn01505_c0), EC 5.4.2.3, 2.7.5.2
   N-Acetyl-D-glucosamine 6-phosphate ⇌ N-Acetyl-D-glucosamine1-phosphate  (cytosol)
   Genes: QQR05852_1

9. UTP:N-acetyl-alpha-D-glucosamine-1-phosphate uridylyltransferase (rxn00293_c0), EC 2.7.7.23
   UTP + N-Acetyl-D-glucosamine1-phosphate ⇌ PPi + UDP-N-acetylglucosamine  (cytosol)
   Genes: QQR07576_1

10. UDP-N-acetyl-D-glucosamine 4-epimerase (rxn00295_c0), EC 5.1.3.2
   UDP-N-acetylglucosamine ⇌ UDP-N-acetyl-D-galactosamine  (cytosol)
   Genes: QQR06282_1
   KEGG R00418; MetaNetX MNXR105027

11. D-glucosamine-6-phosphate aminohydrolase (ketol isomerizing) (rxn15061_c0), EC 3.5.99.6, 5.3.1.10
   H2O + D-Glucosamine phosphate → NH3 + 6-O-phosphonato-beta-D-fructofuranose  (cytosol)
   Genes: QQR06202_1

12. alpha-D-Glucose 6-phosphate ketol-isomerase (rxn15364_c0), EC 5.3.1.9
   6-O-phosphonato-alpha-D-glucopyranose ⇌ 6-O-phosphonato-beta-D-fructofuranose  (cytosol)
   Genes: QQR07246_1 or QQR07432_1

13. ATP:alpha-D-glucose 6-phosphotransferase (rxn15249_c0), EC 2.7.1.1, 2.7.1.2
   ATP + ALPHA-D-GLUCOSE → H+ + ADP + 6-O-phosphonato-alpha-D-glucopyranose  (cytosol)